One subsystem of 1196174.3 (emmamglass/PATHGENN), a genome-scale metabolic model of Listeria monocytogenes serotype 4b str. 02-6679: 6 reactions and 1 gene.
The model file names no subsystems; reactions are grouped by the subsystem or pathway that their identifiers have in BiGG, VMH, KEGG or MetaCyc, so a group may be only a fragment of its pathway.
Identifiers like lmf:LMOf2365_2012 are KEGG genes, often of other species, which seem to stand in for this genome's matching genes.

1. 2-(2'-methylthio)ethylmalate hydroxymutase, EC 5.4.4.-
   2-(2'-Methylthio)ethylmalate <-> 3-(2'-Methylthio)ethylmalate  (cytosol)
   Genes: lmf:LMOf2365_2012

2. 2-(3'-methylthio)heptylmalate hydroxymutase, EC 5.4.4.-
   2-(7'-Methylthio)heptylmalate <-> 3-(7'-Methylthio)heptylmalate  (cytosol)
   Genes: lmf:LMOf2365_2012

3. 2-(3'-methylthio)butylmalate hydroxymutase, EC 5.4.4.-
   2-(4'-Methylthio)butylmalate <-> 3-(4'-Methylthio)butylmalate  (cytosol)
   Genes: lmf:LMOf2365_2012

4. 2-(3'-methylthio)pentylmalate hydroxymutase, EC 5.4.4.-
   2-(5'-Methylthio)pentylmalate <-> 3-(5'-Methylthio)pentylmalate  (cytosol)
   Genes: lmf:LMOf2365_2012

5. 2-(3'-methylthio)hexylmalate hydroxymutase, EC 5.4.4.-
   2-(6'-Methylthio)hexylmalate <-> 3-(6'-Methylthio)hexylmalate  (cytosol)
   Genes: lmf:LMOf2365_2012

6. 2-(3'-methylthio)propylmalate hydroxymutase, EC 5.4.4.-
   2-(3'-Methylthio)propylmalate <-> 3-(3'-Methylthio)propylmalate  (cytosol)
   Genes: lmf:LMOf2365_2012

Subsystem: Glucosinolate biosynthesis